A KEGG organism pathway
Organism: Candidatus Rhabdochlamydia oedothoracis (Prokaryotes > Bacteria > Chlamydiota > Rhabdochlamydia)
The steps and any description are KEGG's general ones. This genome's genes are matched to them by orthology.

## Reaction sequence 1
(1) ADP => dADP. dADP + Thioredoxin disulfide + H2O <=> Thioredoxin + ADP (R02017, EC 1.17.4.1). Catalysed by ribonucleoside-diphosphate reductase alpha chain: RHABOEDO_001346; ribonucleoside-diphosphate reductase beta chain: RHABOEDO_001347.
(2) dADP <=> dATP. ATP + dADP <=> ADP + dATP (R01137, EC 2.7.4.6). Catalysed by nucleoside-diphosphate kinase: RHABOEDO_001627.
(3) New starting compound: GDP => dGDP. dGDP + Thioredoxin disulfide + H2O <=> GDP + Thioredoxin (R02019, EC 1.17.4.1). Catalysed by ribonucleoside-diphosphate reductase alpha chain: RHABOEDO_001346; ribonucleoside-diphosphate reductase beta chain: RHABOEDO_001347.
(4) dGDP <=> dGTP. ATP + dGDP <=> ADP + dGTP (R01857, EC 2.7.4.6). Catalysed by nucleoside-diphosphate kinase: RHABOEDO_001627.
(5) New starting compound: CDP => dCDP. dCDP + Thioredoxin disulfide + H2O <=> Thioredoxin + CDP (R02024, EC 1.17.4.1). Catalysed by ribonucleoside-diphosphate reductase alpha chain: RHABOEDO_001346; ribonucleoside-diphosphate reductase beta chain: RHABOEDO_001347.
(6) dCDP <=> dCTP. ATP + dCDP <=> ADP + dCTP (R02326, EC 2.7.4.6). Catalysed by nucleoside-diphosphate kinase: RHABOEDO_001627.
(7) New starting compound: UDP <=> dUDP. dUDP + Thioredoxin disulfide + H2O <=> Thioredoxin + UDP (R02018, EC 1.17.4.1). Catalysed by ribonucleoside-diphosphate reductase alpha chain: RHABOEDO_001346; ribonucleoside-diphosphate reductase beta chain: RHABOEDO_001347.
(8) dUDP <=> dUTP. ATP + dUDP <=> ADP + dUTP (R02331, EC 2.7.4.6). Catalysed by nucleoside-diphosphate kinase: RHABOEDO_001627.

## Reaction sequence 2
(1) UMP <=> UDP. ATP + UMP <=> ADP + UDP (R00158, EC 2.7.4.22). Catalysed by uridylate kinase: RHABOEDO_000285.
(2) UDP <=> UTP. ATP + UDP <=> ADP + UTP (R00156, EC 2.7.4.6). Catalysed by nucleoside-diphosphate kinase: RHABOEDO_001627.
(3) UTP => CTP. ATP + UTP + Ammonia <=> ADP + Orthophosphate + CTP (R00571, EC 6.3.4.2). Catalysed by CTP synthase: RHABOEDO_001110. Alternatively: ATP + UTP + L-Glutamine + H2O <=> ADP + Orthophosphate + CTP + L-Glutamate (R00573, EC 6.3.4.2). Catalysed by CTP synthase: RHABOEDO_001110.
(4) CTP <=> CDP. ATP + CDP <=> ADP + CTP (R00570, EC 2.7.4.6). Catalysed by nucleoside-diphosphate kinase: RHABOEDO_001627.

## Reaction sequence 3
(1) IMP => N6-(1,2-Dicarboxyethyl)-AMP. GTP + IMP + L-Aspartate <=> GDP + Orthophosphate + N6-(1,2-Dicarboxyethyl)-AMP (R01135, EC 6.3.4.4). Catalysed by adenylosuccinate synthase: RHABOEDO_000379.
(2) N6-(1,2-Dicarboxyethyl)-AMP => AMP. N6-(1,2-Dicarboxyethyl)-AMP <=> Fumarate + AMP (R01083, EC 4.3.2.2). Catalysed by adenylosuccinate lyase: RHABOEDO_000070.
(3) AMP <=> ADP. ATP + AMP <=> 2 ADP (R00127, EC 2.7.4.3). Catalysed by adenylate kinase: RHABOEDO_001291.
(4) ADP <=> ATP. ATP + NDP <=> ADP + Nucleoside triphosphate (R00331, EC 2.7.4.6). Catalysed by nucleoside-diphosphate kinase: RHABOEDO_001627.

## Reaction sequence 4 (genes listed for only part of it)
(1) UDP <=> dUDP. Reaction R02018 (RHABOEDO_001346, RHABOEDO_001347), as in step 7 of reaction sequence 1.
(2) dUDP <=> dUTP. Reaction R02331 (RHABOEDO_001627), as in step 8 of reaction sequence 1.
(3) dUTP => dUMP. dUTP + H2O <=> dUMP + Diphosphate (R02100, EC 3.6.1.23). Catalysed by dUTP diphosphatase: RHABOEDO_001531.
(4) dUMP => dTMP. Reaction R02101 or R06613. No gene is listed for this step.
(5) dTMP => dTDP. ATP + dTMP <=> ADP + dTDP (R02094, EC 2.7.4.9). Catalysed by dTMP kinase: RHABOEDO_001029.
(6) dTDP <=> dTTP. ATP + dTDP <=> ADP + dTTP (R02093, EC 2.7.4.6). Catalysed by nucleoside-diphosphate kinase: RHABOEDO_001627.

## Reaction sequence 5 (genes listed for only part of it)
(1) AMP => IMP. Reaction R00181. No gene is listed for this step.
(2) IMP => Inosine. IMP + H2O <=> Inosine + Orthophosphate (R01126, EC 3.1.3.5). Catalysed by 5'/3'-nucleotidase: RHABOEDO_001308.
(3) From the substrate of step 1: AMP => Adenosine. AMP + H2O <=> Adenosine + Orthophosphate (R00183, EC 3.1.3.5). Catalysed by 5'/3'-nucleotidase: RHABOEDO_001308.
(4) Adenosine => Inosine. Adenosine + H2O <=> Inosine + Ammonia (R01560, EC 3.5.4.4). Catalysed by purine-nucleoside/S-methyl-5'-thioadenosine phosphorylase / adenosine deaminase: RHABOEDO_000303.
(5) Inosine <=> Hypoxanthine. Inosine + Orthophosphate <=> Hypoxanthine + alpha-D-Ribose 1-phosphate (R01863, EC 2.4.2.1). Catalysed by purine-nucleoside/S-methyl-5'-thioadenosine phosphorylase / adenosine deaminase: RHABOEDO_000303.
(6) Hypoxanthine => Xanthine. Reaction R01768 or R01769. No gene is listed for this step.
(7) Xanthine => Urate. Reaction R02103 or R02107. No gene is listed for this step.

## Reaction sequence 6 (genes listed for only part of it)
(1) IMP => Xanthosine 5'-phosphate. IMP + NAD+ + H2O <=> Xanthosine 5'-phosphate + NADH + H+ (R01130, EC 1.1.1.205). Catalysed by IMP dehydrogenase: RHABOEDO_001143.
(2) Xanthosine 5'-phosphate => GMP. Reaction R01230 or R01231. No gene is listed for this step.
(3) GMP <=> GDP. ATP + GMP <=> ADP + GDP (R00332, EC 2.7.4.8). Catalysed by guanylate kinase: RHABOEDO_000710.
(4) GDP <=> GTP. ATP + GDP <=> ADP + GTP (R00330, EC 2.7.4.6). Catalysed by nucleoside-diphosphate kinase: RHABOEDO_001627.

## Reaction sequence 7 (genes listed for only part of it)
(1) GMP => Guanosine. GMP + H2O <=> Guanosine + Orthophosphate (R01227, EC 3.1.3.5). Catalysed by 5'/3'-nucleotidase: RHABOEDO_001308.
(2) Guanosine <=> Guanine. Guanosine + Orthophosphate <=> Guanine + alpha-D-Ribose 1-phosphate (R02147, EC 2.4.2.1). Catalysed by purine-nucleoside/S-methyl-5'-thioadenosine phosphorylase / adenosine deaminase: RHABOEDO_000303.
(3) Guanine => Xanthine. Reaction R01676. No gene is listed for this step.
(4) Xanthine => Urate. Reaction R02103 or R02107. No gene is listed for this step.

## Further reactions
  AMP => Adenine. AMP + H2O <=> Adenine + D-Ribose 5-phosphate (R00182, EC 3.2.2.4). Catalysed by AMP nucleosidase: RHABOEDO_001666.
  Hypoxanthine => IMP. IMP + Diphosphate <=> Hypoxanthine + 5-Phospho-alpha-D-ribose 1-diphosphate (R01132, EC 2.4.2.8). Catalysed by hypoxanthine phosphoribosyltransferase: RHABOEDO_001312.
  dGMP => Deoxyguanosine. dGMP + H2O <=> Deoxyguanosine + Orthophosphate (R01968, EC 3.1.3.5). Catalysed by 5'/3'-nucleotidase: RHABOEDO_001308.
  Guanine => GMP. GMP + Diphosphate <=> Guanine + 5-Phospho-alpha-D-ribose 1-diphosphate (R01229, EC 2.4.2.8). Catalysed by hypoxanthine phosphoribosyltransferase: RHABOEDO_001312.
  dGMP <=> dGDP. ATP + dGMP <=> ADP + dGDP (R02090, EC 2.7.4.8). Catalysed by guanylate kinase: RHABOEDO_000710.
  UMP => Uridine. UMP + H2O <=> Uridine + Orthophosphate (R00963, EC 3.1.3.5). Catalysed by 5'/3'-nucleotidase: RHABOEDO_001308.
  CMP => Cytidine. CMP + H2O <=> Cytidine + Orthophosphate (R00511, EC 3.1.3.5). Catalysed by 5'/3'-nucleotidase: RHABOEDO_001308.
  CMP <=> CDP. ATP + CMP <=> ADP + CDP (R00512, EC 2.7.4.25). Catalysed by CMP/dCMP kinase: RHABOEDO_000382.
  dUMP => dUDP. ATP + dUMP <=> ADP + dUDP (R02098, EC 2.7.4.9). Catalysed by dTMP kinase: RHABOEDO_001029.
  dUMP => Deoxyuridine. dUMP + H2O <=> Deoxyuridine + Orthophosphate (R02102, EC 3.1.3.5). Catalysed by 5'/3'-nucleotidase: RHABOEDO_001308.
  Deoxyuridine => dUMP. ATP + Deoxyuridine <=> ADP + dUMP (R02099, EC 2.7.1.21). Catalysed by thymidine kinase: RHABOEDO_000896.
  dCMP => Deoxycytidine. dCMP + H2O <=> Deoxycytidine + Orthophosphate (R01664, EC 3.1.3.5). Catalysed by 5'/3'-nucleotidase: RHABOEDO_001308.
  dCMP <=> dCDP. ATP + dCMP <=> ADP + dCDP (R01665, EC 2.7.4.25). Catalysed by CMP/dCMP kinase: RHABOEDO_000382.
  dCTP => dUTP. dCTP + H2O <=> dUTP + Ammonia (R02325, EC 3.5.4.13). Catalysed by dCTP deaminase: RHABOEDO_001239.
  dTMP => Thymidine. dTMP + H2O <=> Thymidine + Orthophosphate (R01569, EC 3.1.3.5). Catalysed by 5'/3'-nucleotidase: RHABOEDO_001308.
  Thymidine => dTMP. ATP + Thymidine <=> ADP + dTMP (R01567, EC 2.7.1.21). Catalysed by thymidine kinase: RHABOEDO_000896.
  dTTP => dTMP. dTTP + H2O <=> dTMP + Diphosphate (R11323, EC 3.6.1.9). Catalysed by nucleoside triphosphate diphosphatase: RHABOEDO_001244.
  Adenosine <=> Adenine. Adenosine + Orthophosphate <=> Adenine + alpha-D-Ribose 1-phosphate (R01561, EC 2.4.2.1). Catalysed by purine-nucleoside/S-methyl-5'-thioadenosine phosphorylase / adenosine deaminase: RHABOEDO_000303.
  Xanthine => Xanthosine 5'-phosphate. Xanthosine 5'-phosphate + Diphosphate <=> Xanthine + 5-Phospho-alpha-D-ribose 1-diphosphate (R02142, EC 2.4.2.8). Catalysed by hypoxanthine phosphoribosyltransferase: RHABOEDO_001312.
  Xanthosine 5'-phosphate => Xanthosine. Xanthosine 5'-phosphate + H2O <=> Xanthosine + Orthophosphate (R02719, EC 3.1.3.5). Catalysed by 5'/3'-nucleotidase: RHABOEDO_001308.
  ATP => AMP. ATP + H2O <=> AMP + Diphosphate (R00087, EC 3.6.1.9). Catalysed by nucleoside triphosphate diphosphatase: RHABOEDO_001244.
  GTP => GMP. GTP + H2O <=> GMP + Diphosphate (R00426, EC 3.6.1.9). Catalysed by nucleoside triphosphate diphosphatase: RHABOEDO_001244.
  UTP => UMP. UTP + H2O <=> UMP + Diphosphate (R00662, EC 3.6.1.9). Catalysed by nucleoside triphosphate diphosphatase: RHABOEDO_001244.
  CTP => CMP. CTP + H2O <=> CMP + Diphosphate (R00515, EC 3.6.1.9). Catalysed by nucleoside triphosphate diphosphatase: RHABOEDO_001244.
  XTP => Xanthosine 5'-phosphate. XTP + H2O <=> Xanthosine 5'-phosphate + Diphosphate (R02720, EC 3.6.1.66). Catalysed by XTP/dITP diphosphohydrolase: RHABOEDO_000159.
  dIDP <=> dITP. ATP + dIDP <=> ADP + dITP (R03530, EC 2.7.4.6). Catalysed by nucleoside-diphosphate kinase: RHABOEDO_001627.
  dITP => 2'-Deoxyinosine 5'-phosphate. dITP + H2O <=> 2'-Deoxyinosine 5'-phosphate + Diphosphate (R03531, EC 3.6.1.66). Catalysed by XTP/dITP diphosphohydrolase: RHABOEDO_000159.
  2'-Deoxyinosine 5'-phosphate => Deoxyinosine. 2'-Deoxyinosine 5'-phosphate + H2O <=> Deoxyinosine + Orthophosphate (R12958, EC 3.1.3.5). Catalysed by 5'/3'-nucleotidase: RHABOEDO_001308.
  IDP <=> ITP. ATP + IDP <=> ADP + ITP (R00722, EC 2.7.4.6). Catalysed by nucleoside-diphosphate kinase: RHABOEDO_001627.
  dAMP <=> dADP. ATP + dAMP <=> ADP + dADP (R01547, EC 2.7.4.3). Catalysed by adenylate kinase: RHABOEDO_001291.
  dAMP => Deoxyadenosine. dAMP + H2O <=> Deoxyadenosine + Orthophosphate (R02088, EC 3.1.3.5). Catalysed by 5'/3'-nucleotidase: RHABOEDO_001308.

The pathway described above: Nucleotide metabolism - Candidatus Rhabdochlamydia oedothoracis
KEGG pathway rhaw01232
Class: Pathway map

## Modules complete in this genome
  Adenine ribonucleotide biosynthesis, IMP => ADP,ATP (M00049)
  Pyrimidine ribonucleotide biosynthesis, UMP => UDP/UTP,CDP/CTP (M00052)
  Deoxyribonucleotide biosynthesis, ADP/GDP/CDP/UDP => dATP/dGTP/dCTP/dUTP (M00053)
